Path2Models BMID000000140613: genome-scale metabolic model of Haemophilus parasuis serovar 5 (strain SH0165)
Generated automatically from KEGG and MetaCyc with the SuBliMinaL Toolbox for the Path2Models project (PMID 24180668). The file also holds 1505 placeholder transport steps without genes, one for each metabolite, which are not listed.

The model has 1533 reactions, 2949 metabolites and 1049 genes. Metabolites by compartment: intracellular 1458, extracellular 1458, biomass 33.
The model assigns no subsystems; reactions are grouped by the KEGG pathway of their KEGG reaction, so a group may be only a fragment of its pathway. Arrows are two-way because the pipeline did not curate directions.

Subsystems (reactions, genes):
- Reactions with no subsystem: 605, 345
- Purine metabolism: 88, 95
- Pyrimidine metabolism: 76, 65
- Fatty acid biosynthesis: 44, 16
- Amino sugar and nucleotide sugar metabolism: 37, 53
- Arginine and proline metabolism: 36, 29
- Glycolysis / Gluconeogenesis: 33, 49
- Pyruvate metabolism: 32, 53
- Cysteine and methionine metabolism: 32, 32
- Ubiquinone and other terpenoid-quinone biosynthesis: 29, 28
- Phenylalanine, tyrosine and tryptophan biosynthesis: 29, 39
- Glycine, serine and threonine metabolism: 27, 34
- Citrate cycle (TCA cycle): 26, 30
- Carbon fixation pathways in prokaryotes: 26, 44
- Alanine, aspartate and glutamate metabolism: 26, 38
- One carbon pool by folate: 25, 19
- Methane metabolism: 24, 39
- Valine, leucine and isoleucine biosynthesis: 24, 22
- Fatty acid degradation: 23, 7
- Aminoacyl-tRNA biosynthesis: 23, 50
- Folate biosynthesis: 23, 23
- Pentose phosphate pathway: 21, 35
- Glyoxylate and dicarboxylate metabolism: 21, 27
- Lipopolysaccharide biosynthesis: 21, 31
- Carbon fixation in photosynthetic organisms: 19, 33
- Starch and sucrose metabolism: 19, 20
- Fatty acid elongation: 19, 8
- Valine, leucine and isoleucine degradation: 18, 13
- Nitrogen metabolism: 18, 19
- Biotin metabolism: 18, 17
- Fructose and mannose metabolism: 16, 30
- Galactose metabolism: 15, 14
- Lysine biosynthesis: 15, 21
- Pantothenate and CoA biosynthesis: 15, 23
- Vitamin B6 metabolism: 15, 7
- Terpenoid backbone biosynthesis: 15, 21
- Glycerophospholipid metabolism: 14, 28
- Porphyrin and chlorophyll metabolism: 14, 22
- Inositol phosphate metabolism: 13, 11
- Propanoate metabolism: 13, 14
- Peptidoglycan biosynthesis: 13, 18
- Phenylalanine metabolism: 13, 6
- Thiamine metabolism: 12, 13
- Riboflavin metabolism: 12, 12
- Nicotinate and nicotinamide metabolism: 11, 14
- Butanoate metabolism: 10, 18
- Histidine metabolism: 10, 2
- Pentose and glucuronate interconversions: 9, 13
- Biosynthesis of unsaturated fatty acids: 9, 11
- Selenocompound metabolism: 9, 11
- Lysine degradation: 8, 5
- Sulfur metabolism: 8, 7
- Glutathione metabolism: 7, 12
- Ascorbate and aldarate metabolism: 7, 11
- D-Glutamine and D-glutamate metabolism: 6, 16
- Glycerolipid metabolism: 6, 12
- alpha-Linolenic acid metabolism: 6, 3
- Steroid degradation: 6, 0
- Tryptophan metabolism: 5, 5
- Benzoate degradation: 5, 4
- C5-Branched dibasic acid metabolism: 5, 12
- Streptomycin biosynthesis: 5, 5
- Taurine and hypotaurine metabolism: 4, 10
- Geraniol degradation: 4, 2
- Lipoic acid metabolism: 4, 2
- Aminobenzoate degradation: 3, 4
- Cyanoamino acid metabolism: 3, 6
- Glucosinolate biosynthesis: 3, 3
- Tyrosine metabolism: 3, 2
- beta-Alanine metabolism: 3, 3
- Xylene degradation: 3, 0
- Novobiocin biosynthesis: 2, 4
- Isoquinoline alkaloid biosynthesis: 2, 2
- Tropane, piperidine and pyridine alkaloid biosynthesis: 2, 3
- Phosphonate and phosphinate metabolism: 2, 2
- D-Alanine metabolism: 2, 4
- Polyketide sugar unit biosynthesis: 2, 2
- Limonene and pinene degradation: 2, 1
- Caprolactam degradation: 2, 1
- Toluene degradation: 2, 2
- Biosynthesis of siderophore group nonribosomal peptides: 1, 2
- Benzoxazinoid biosynthesis: 1, 3
- Biosynthesis of vancomycin group antibiotics: 1, 2
- Tetracycline biosynthesis: 1, 4
- Aflatoxin biosynthesis: 1, 4
- Zeatin biosynthesis: 1, 1
- Biosynthesis of ansamycins: 1, 1
- Ethylbenzene degradation: 1, 2
- Sphingolipid metabolism: 1, 1
- Dioxin degradation: 1, 0
- Retinol metabolism: 1, 1
- Butirosin and neomycin biosynthesis: 1, 1

Biomass reaction BIOMASS_REACTION: glycine + L-tyrosine zwitterion + L-aspartate(1-) + L-lysinium(1+) + L-threonine zwitterion + L-isoleucine zwitterion + L-leucine zwitterion + L-valine zwitterion + L-argininium(1+) + L-asparagine zwitterion + glutamate(1-) + L-glutamine zwitterion + L-proline + L-histidine zwitterion + L-alanine zwitterion + L-serine + L-cysteine zwitterion + L-methionine zwitterion + L-phenylalanine + L-tryptophan zwitterion + AMP + GMP(3-) + CMP + UMP(2-) + dAMP + dGMP(2-) + dCMP(2-) + dTMP + glycogen + ATP => ADP + phosphate + biomass